One subsystem of AGORA2 Haemophilus influenzae R2866, a genome-scale metabolic model of Haemophilus influenzae R2866, version 2.01: 9 reactions and 5 genes.
Reactions are grouped by the subsystem they have in other AGORA2 strains.

reaction | equation | compartment | EC | gene rule | PMID
NAD Kinase | ATP + NAD+ → ADP + H+ + NADP+ | cytoplasm | 2.7.1.23 | - | -
nicotinamide-nucleotide adenylyltransferase | ATP + H+ + NMN → NAD+ + Diphosphate | cytoplasm | 2.7.7.1, 2.7.7.18 | R2866_RS08175 | -
NMN phosphatase | ADP + H+ + NMN → ATP + N-Ribosylnicotinamide | cytoplasm | 3.1.3.2 | R2866_RS08175 | -
Purine-Nucleoside Phosphorylase | phosphate + N-Ribosylnicotinamide ⇌ H+ + Nicotinamide + alpha-D-Ribose 1-phosphate | cytoplasm | 2.4.2.-, 2.4.2.1 | R2866_RS00300 | -
nucleotide phosphatase | H+ + Nicotinate + alpha-D-Ribose 1-phosphate ⇌ Nicotinate D-ribonucleoside + phosphate | cytoplasm | 2.4.2.1 | R2866_RS00300 | -
NAD(P) transhydrogenase (B-specific) | NAD+ + NADPH ⇌ NADH + NADP+ | cytoplasm | 1.6.1.1 | R2866_RS05205 or R2866_RS05200 | -
NAPRTase | H+ + Nicotinate + 5-Phospho-alpha-D-ribose 1-diphosphate → Nicotinate D-ribonucleotide + Diphosphate | cytoplasm | 2.4.2.11 | - | -
Nicotinate-nucleotide dimethylbenzimidazole phosphoribosyltransferase | 5,6-Dimethylbenzimidazole + Nicotinate D-ribonucleotide → N1-(5-Phospho-alpha-D-ribosyl)-5,6-dimethylbenzimidazole + H+ + Nicotinate | cytoplasm | 2.4.2.21 | - | -
Nicotinate D-Ribonucleotide Phosphohydrolase | H2O + Nicotinate D-ribonucleotide → Nicotinate D-ribonucleoside + phosphate | cytoplasm | 3.1.3.-, 3.1.3.5 | R2866_RS01910 | -

Genes: R2866_RS08175, R2866_RS00300, R2866_RS01910, R2866_RS05205, R2866_RS05200

Subsystem: NAD metabolism